AGORA2 Lactobacillus brevis ATCC 367: Bile acid metabolism
Organism: Lactobacillus brevis ATCC 367
3 reactions.
Reactions are grouped by the subsystem they have in other AGORA2 strains.

- Cholate + NAD+ <=> 3alpha,12alpha-Dihydroxy-7-oxo-5beta-cholanate + H+ + NADH in the cytoplasm. 7-alpha-hydroxysteroid dehydrogenase, no gene assigned.
- Cholate [extracellular] + NAD+ [cytoplasm] <=> 3alpha,12alpha-Dihydroxy-7-oxo-5beta-cholanate [extracellular] + H+ [cytoplasm] + NADH [cytoplasm]. 7-alpha hydroxysteroid dehydrogenase, NAD+ dependent, cholate specific, no gene assigned.
- chenodeoxycholate [extracellular] + NAD+ [cytoplasm] <=> 7-Dehydrochenodeoxycholate [extracellular] + H+ [cytoplasm] + NADH [cytoplasm]. 7-alpha hydroxysteroid dehydrogenase, NAD+ dependent, chenodeoxycholate specific, no gene assigned.